One subsystem of 1423763.3 (emmamglass/ProbioticsAndWomensHealth), a genome-scale metabolic model of Lactobacillus kalixensis DSM 16043: 11 reactions and 21 genes.
The model file names no subsystems; reactions are grouped by the subsystem or pathway that their identifiers have in BiGG, VMH, KEGG or MetaCyc, so a group may be only a fragment of its pathway.
Gene identifiers with a prefix, such as lhl:LBHH_1563, appear to be sequence matches in KEGG and can belong to other species.

1. Protein-N(pai)-phosphohistidine:sugar N(pai)-phosphotransferase, EC 2.7.1.69
   beta-D-Mannose + Protein N-pros-phosphohistidine <-> D-mannose-6-phosphate + Protein histidine  (cytosol)
   Genes: lhl:LBHH_1563 or lzh:D1B17_12095 or lay:LAB52_02795 or lgl:AO203_04995 or lamy:B1745_05735 or lay:LAB52_02800 or lac:LBA0455

2. D-mannose-6-phosphate aldose-ketose-isomerase, EC 5.3.1.8
   D-mannose-6-phosphate <-> 6-O-phosphonato-beta-D-fructofuranose  (cytosol)
   Genes: lac:LBA0745

3. D-Mannitol-1-Phosphate:Nad+ 5-Oxidoreductase, EC 1.1.1.140
   D-mannitol-1-phosphate + NAD <-> 6-O-phosphonato-beta-D-fructofuranose + NADH + H+  (cytosol)
   Genes: lamy:B1745_04530

4. ATP:D-fructose 6-phosphotransferase, EC 2.7.1.1, 2.7.1.4
   ATP + D-Fructose <-> ADP + H+ + 6-O-phosphonato-beta-D-fructofuranose  (cytosol)
   Genes: lamy:B1745_00075

5. Protein-N(pai)-phosphohistidine:sugar N(pai)-phosphotransferase, EC 2.7.1.69
   D-Mannitol + Protein N-pros-phosphohistidine <-> 1-O-phosphonato-D-mannitol + Protein histidine  (cytosol)
   Genes: dat:HRM2_08670 or sgq:SGLAD_v1c09070 or lae:LBAT_1120 or lcr:LCRIS_00467

6. Protein-N(pai)-phosphohistidine:sugar N(pai)-phosphotransferase, EC 2.7.1.69
   D-Fructose + Protein N-pros-phosphohistidine <-> D-fructose-1-phosphate + Protein histidine  (cytosol)
   Genes: lamy:B1745_06520

7. D-Fructose 1-phosphate D-glyceraldehyde-3-phosphate-lyase, EC 4.1.2.13
   D-fructose-1-phosphate <-> D-Glyceraldehyde + Glycerone-phosphate  (cytosol)
   Genes: lje:BUE77_06735

8. Fructose-1-Phosphate Kinase, EC 2.7.1.56
   ATP + D-fructose-1-phosphate <-> ADP + H+ + D-fructose-1,6-bisphosphate  (cytosol)
   Genes: lam:LA2_09950

9. Protein-N(pai)-phosphohistidine:sugar N(pai)-phosphotransferase, EC 2.7.1.69
   Sorbitol + Protein N-pros-phosphohistidine <-> D-mannitol-1-phosphate + Protein histidine  (cytosol)
   Genes: lcr:LCRIS_00664

10. beta-D-Fructan fructohydrolase, EC 3.2.1.80
   Levan + H2O <-> D-Fructose  (cytosol)
   Genes: lam:LA2_08740 or lca:LSEI_0564

11. Mannose-1-Phosphate Guanylyltransferase, EC 2.7.7.13
   D-Mannose1-phosphate + GTP -> PPi + GDP-mannose  (cytosol)
   Genes: ful:C4N20_04100

Subsystem: Fructose and mannose metabolism